A KEGG organism pathway
Organism: Stenotrophomonas maltophilia JV3 (Prokaryotes > Bacteria > other Gammaproteobacteria > Stenotrophomonas)
The steps and any description are KEGG's general ones. This genome's genes are matched to them by orthology.

[Reaction sequence 1 (genes listed for only part of it)]
Step 1: UDP-N-acetyl-alpha-D-glucosamine => UDP-3-O-(3-hydroxytetradecanoyl)-N-acetylglucosamine. (3R)-3-Hydroxytetradecanoyl-[acyl-carrier protein] + UDP-N-acetyl-alpha-D-glucosamine <=> Acyl-carrier protein + UDP-3-O-(3-hydroxytetradecanoyl)-N-acetylglucosamine (R04567, EC 2.3.1.129). Catalysed by UDP-N-acetylglucosamine acyltransferase: BurJV3_1244.
Step 2: UDP-3-O-(3-hydroxytetradecanoyl)-N-acetylglucosamine => UDP-3-O-(3-hydroxytetradecanoyl)-D-glucosamine. UDP-3-O-(3-hydroxytetradecanoyl)-N-acetylglucosamine + H2O <=> UDP-3-O-(3-hydroxytetradecanoyl)-D-glucosamine + Acetate (R04587, EC 3.5.1.108). Catalysed by UDP-3-O-[3-hydroxymyristoyl] N-acetylglucosamine deacetylase: BurJV3_0626.
Step 3: UDP-3-O-(3-hydroxytetradecanoyl)-D-glucosamine => UDP-2,3-bis(3-hydroxytetradecanoyl)glucosamine. UDP-3-O-(3-hydroxytetradecanoyl)-D-glucosamine + (3R)-3-Hydroxytetradecanoyl-[acyl-carrier protein] <=> UDP-2,3-bis(3-hydroxytetradecanoyl)glucosamine + Acyl-carrier protein (R04550, EC 2.3.1.191). Catalysed by UDP-3-O-[3-hydroxymyristoyl] glucosamine N-acyltransferase: BurJV3_1246.
Step 4: UDP-2,3-bis(3-hydroxytetradecanoyl)glucosamine => Lipid X. UDP-2,3-bis(3-hydroxytetradecanoyl)glucosamine + H2O <=> UMP + Lipid X (R04549, EC 3.6.1.54). Catalysed by UDP-2,3-diacylglucosamine hydrolase: BurJV3_0822.
Step 5: UDP-2,3-bis(3-hydroxytetradecanoyl)glucosamine + Lipid X => Lipid A disaccharide. UDP-2,3-bis(3-hydroxytetradecanoyl)glucosamine + Lipid X <=> UDP + Lipid A disaccharide (R04606, EC 2.4.1.182). Catalysed by lipid-A-disaccharide synthase: BurJV3_1243.
Step 6: Lipid A disaccharide => 2,3,2'3'-Tetrakis(3-hydroxytetradecanoyl)-D-glucosaminyl-1,6-beta-D-glucosamine 1,4'-bisphosphate. ATP + Lipid A disaccharide <=> ADP + 2,3,2'3'-Tetrakis(3-hydroxytetradecanoyl)-D-glucosaminyl-1,6-beta-D-glucosamine 1,4'-bisphosphate (R04657, EC 2.7.1.130). Catalysed by tetraacyldisaccharide 4'-kinase: BurJV3_1386.
Step 7: 2,3,2'3'-Tetrakis(3-hydroxytetradecanoyl)-D-glucosaminyl-1,6-beta-D-glucosamine 1,4'-bisphosphate => 3-Deoxy-D-manno-octulosonyl-lipid IV(A). 2,3,2'3'-Tetrakis(3-hydroxytetradecanoyl)-D-glucosaminyl-1,6-beta-D-glucosamine 1,4'-bisphosphate + CMP-3-deoxy-D-manno-octulosonate <=> 3-Deoxy-D-manno-octulosonyl-lipid IV(A) + CMP (R04658, EC 2.4.99.12). Catalysed by 3-deoxy-D-manno-octulosonic-acid transferase: BurJV3_3381.
Step 8: 3-Deoxy-D-manno-octulosonyl-lipid IV(A) => KDO2-lipid IVA. 3-Deoxy-D-manno-octulosonyl-lipid IV(A) + CMP-3-deoxy-D-manno-octulosonate <=> KDO2-lipid IVA + CMP (R05074, EC 2.4.99.13). Catalysed by 3-deoxy-D-manno-octulosonic-acid transferase: BurJV3_3381.
Step 9: KDO2-lipid IVA => Lauroyl-KDO2-lipid IV(A). Reaction R05146. No gene is listed for this step.
Step 10: Lauroyl-KDO2-lipid IV(A) => KDO2-lipid A. Reaction R05075. No gene is listed for this step.

[Further reactions]
- 1-Dephospho-KDO2-lipid A => 1-PEtN-KDO2-lipid A. Phosphatidylethanolamine + 1-Dephospho-KDO2-lipid A <=> Diacylglycerol + 1-PEtN-KDO2-lipid A (R12202, EC 2.7.8.43). Catalysed by lipid A ethanolaminephosphotransferase: BurJV3_3025.
- 4'-Dephosphorylated 1-PEtN-KDO-lipid A => H. pylori KDO-lipid A. 4'-Dephosphorylated 1-PEtN-KDO-lipid A + H2O <=> H. pylori KDO-lipid A + (R)-3-(Tetradecanoyloxy)hexadecanoic acid (R12204, EC 3.1.1.-). Catalysed by lipid A 3-O-deacylase: BurJV3_3488.
- 3-Deoxy-D-manno-octulosonyl-lipid IV(A) => 4-O-Phospho-alpha-Kdo-(2->6)-lipid IVA. 3-Deoxy-D-manno-octulosonyl-lipid IV(A) + ATP <=> 4-O-Phospho-alpha-Kdo-(2->6)-lipid IVA + ADP (R09767, EC 2.7.1.166). Catalysed by 3-deoxy-D-manno-octulosonic acid kinase: BurJV3_0856.
- KDO2-lipid A => KDO2-lipid A 1-(2-aminoethyl diphosphate). Phosphatidylethanolamine + KDO2-lipid A <=> Diacylglycerol + KDO2-lipid A 1-(2-aminoethyl diphosphate) (R11555, EC 2.7.8.43). Catalysed by lipid A ethanolaminephosphotransferase: BurJV3_3025.
- KDO2-lipid A 1-(2-aminoethyl diphosphate) => KDO2-lipid A 1,4'-bis(2-aminoethyl diphosphate). Phosphatidylethanolamine + KDO2-lipid A 1-(2-aminoethyl diphosphate) <=> Diacylglycerol + KDO2-lipid A 1,4'-bis(2-aminoethyl diphosphate) (R11557, EC 2.7.8.43). Catalysed by lipid A ethanolaminephosphotransferase: BurJV3_3025.
- KDO2-lipid A => 3'-O-Deacylated KDO2-lipid A. KDO2-lipid A + H2O <=> 3'-O-Deacylated KDO2-lipid A + (R)-3-(Tetradecanoyloxy)tetradecanoic acid (R12196, EC 3.1.1.-). Catalysed by lipid A 3-O-deacylase: BurJV3_3488.
- KDO2-lipid A => (S)-2-Hydroxymyristate-modified lipid A. KDO2-lipid A + 2-Oxoglutarate + Oxygen <=> (S)-2-Hydroxymyristate-modified lipid A + Succinate + CO2 (R12210, EC 1.14.11.-). Catalysed by beta-hydroxylase: BurJV3_3803.
- 3-Deoxy-D-manno-octulosonyl-lipid IV(A) + CMP-3-deoxy-D-manno-octulosonate <=> Di[3-deoxy-D-manno-octulosonyl]-lipid IV(A) + CMP (R06285, EC 2.4.99.13). Catalysed by 3-deoxy-D-manno-octulosonic-acid transferase: BurJV3_3381.

[Other genes on the map]
- BurJV3_3382: lipid
- BurJV3_3618: lipid

This pathway is Lipopolysaccharide biosynthesis - Stenotrophomonas maltophilia JV3.
KEGG pathway buj00540
Class: Metabolism > Glycan biosynthesis and metabolism
